Pathway: Peroxisome - Capnocytophaga sp. oral taxon 323
KEGG pathway col04146
Organism: Capnocytophaga sp. oral taxon 323 (Prokaryotes > Bacteria > Bacteroidota > Capnocytophaga)
Derived from the reference map by orthology, which does not show that the pathway is active here.
Class: Cellular Processes > Transport and catabolism

Peroxisomes are essential organelles that play a key role in redox signalling and lipid homeostasis. They contribute to many crucial metabolic processes such as fatty acid oxidation, biosynthesis of ether lipids and free radical detoxification. The biogenesis of peroxisomes starts with the early peroxins PEX3, PEX16 and PEX19 and proceeds via several steps. The import of membrane proteins into peroxisomes needs PEX19 for recognition, targeting and insertion via docking at PEX3. Matrix proteins in the cytosol are recognized by peroxisomal targeting signals (PTS) and transported to the docking complex at the peroxisomal membrane. Peroxisomes' deficiencies lead to severe and often fatal inherited peroxisomal disorders (PD). PDs are usually classified in two groups. The first group is disorders of peroxisome biogenesis which include Zellweger syndrome, and the second group is single peroxisomal enzyme deficiencies.

## Genes
* AM608_10500: AMP-dependent synthetase [K01897; EC 6.2.1.3]
* AM608_11270: long-chain fatty acid--CoA ligase [K01897; EC 6.2.1.3]
* AM608_06690: mevalonate kinase [K00869; EC 2.7.1.36]
* AM608_07985: isocitrate dehydrogenase [K00031; EC 1.1.1.42]
* AM608_05710: superoxide dismutase [K04564; EC 1.15.1.1]
